iYO844 (felipeg210303/GEMcompare): Reactions with no subsystem
Organism: an organism or community that the file does not name
91 reactions and 92 genes.

1. anthranilate synthase (ANS1)
   chor + gln-L → anth + glu-L + h + pyr  (cytoplasm)
   Genes: BG10287 and BG10138

2. aspartate transaminase (ASPTA1)
   akg + asp-L ⇌ glu-L + oaa  (cytoplasm)
   Genes: BG11513

3. 3-phosphoserine aminotransferase (PSERTr)
   3php + glu-L ⇌ akg + pser-L  (cytoplasm)
   Genes: BG12673

4. 2-oxoglutarate dehydrogenase (AKGD)
   akg + coa + nad → co2 + nadh + succoa  (cytoplasm)
   Genes: BG10210 or BG10273 or BG10272

5. homoserine O-succinyltransferase (HSSTr)
   hom-L + succoa ⇌ coa + suchms  (cytoplasm)
   Genes: BG11534

6. biomass
   0.0004 10fthf + 0.2669 ala-L + 0.0047 amp + 0.193 arg-L + 0.296 asp-L + 105.053 atp + 0.0032 ca2 + 4.642e-06 cdlp_BS + 0.0003 cdp + 0.001 cmp + 0.0394 ctp + 0.0567 cys-L + 0.000110292 d12dg_BS + 0.023 datp + 0.0174 dctp + 0.0174 dgtp + 0.0229 dttp + 0.0034 fe3 + 0.0002 gdp + 0.2603 gln-L + 0.2604 glu-L + 0.4083 gly + 0.0005 gmp + 0.00362 gtca1-45_BS + 0.00235 gtca2-45_BS + 0.00182 gtca3-45_BS + 0.0631 gtp + 105 h2o + 0.0817 his-L + 0.2699 ile-L + 0.7063 k + 0.3464 leu-L + 6.837e-06 lipo1-24_BS + 6.123e-06 lipo2-24_BS + 1.8162e-05 lipo3-24_BS + 1.4676e-05 lipo4-24_BS + 0.3231 lys-L + 2.2057e-05 lysylpgly_BS + 8.575e-05 m12dg_BS + 0.1133 met-L + 0.1017 mg2 + 0.0003 mql7 + 0.0162 nad + 0.0009 nadp + 0.0002 nadph + 0.10182 peptido_BS + 0.000175859 pgly_BS + 0.1759 phe-L + 0.0009 ppi + 0.1606 pro-L + 0.000559509 psetha_BS + 0.2162 ser-L + 6.5833e-05 t12dg_BS + 0.00311 tcam_BS + 0.1863 thr-L + 0.0543 trp-L + 0.1108 tyr-L + 0.0415 utp + 0.3067 val-L → 104.995 adp + 105 h + 104.986 pi  (cytoplasm)

7. methylisocitrate lyase (MICITL)
   micit ⇌ pyr + succ  (cytoplasm)
   Genes: BG11720

8. 3-dehydroquinate dehydratase (DHQD1)
   3dhq ⇌ 3dhsk + h2o  (cytoplasm)
   Genes: BG10538

9. shikimate dehydrogenase (SHK3D)
   3dhsk + h + nadph ⇌ nadp + skm  (cytoplasm)
   Genes: BG11522

10. glycine hydroxymethyltransferase (GHMT)
   ser-L + thf ⇌ gly + h2o + mlthf  (cytoplasm)
   Genes: BG10944

11. 5,10-methylenetetrahydrofolate reductase (NADP) (MTHFR1)
   2 h + mlthf + nadph → 5mthf + nadp  (cytoplasm)
   Genes: BG13115

12. D-amino acid oxidase (DAMOX_ALA)
   ala-D + h2o + o2 → h2o2 + nh4 + pyr  (cytoplasm)
   Genes: BG13147

13. sarcosine oxidase (SARCO)
   h2o + o2 + sarcs → fald + gly + h2o2  (cytoplasm)
   Genes: BG13147

14. aldehyde dehydrogenase (formaldehyde, NAD) (ALDD1x)
   fald + h2o + nad → for + 2 h + nadh  (cytoplasm)
   Genes: BG12582 or BG11903 or BG11355

15. spermine synthase (SPRS)
   ametam + spmd → 5mta + h + sprm  (cytoplasm)
   Genes: BG12460

16. histidase (HISD1r)
   his-L ⇌ nh4 + urcan  (cytoplasm)
   Genes: BG10667

17. urease (UREA2)
   h2o + 2 h + urea → co2 + 2 nh4  (cytoplasm)
   Genes: BG11983 and BG11981 and BG11982

18. (R,R)-butanediol dehydrogenase (BTDD__RR)
   btd-RR + nad ⇌ actn-R + h + nadh  (cytoplasm)
   Genes: BG12803

19. ribokinase (RBKr)
   atp + rib-D ⇌ adp + h + r5p  (cytoplasm)
   Genes: BG10877

20. D-sorbitol dehydrogenase (SBTD_D)
   nad + sbt-D → fru + h + nadh  (cytoplasm)
   Genes: BG10177

21. fructokinase (FRUK)
   atp + fru → adp + f6p + h  (cytoplasm)
   Genes: BG12195 or BG12796

22. transaldolase (TAL)
   g3p + s7p ⇌ e4p + f6p  (cytoplasm)
   Genes: BG10413

23. 3-deoxy-D-arabino-heptulosonate 7-phosphate synthetase (DAHPS)
   e4p + h2o + pep → 2dda7p + pi  (cytoplasm)
   Genes: BG10375

24. phosphogluconate dehydrogenase (PGDHr)
   6pgc + nadp ⇌ co2 + nadph + ru5p-D  (cytoplasm)
   Genes: BG11738

25. glyceraldehyde-3-phosphate dehydrogenase (phosphorylating) (GAPD_NAD)
   g3p + nad + pi → 13dpg + h + nadh  (cytoplasm)
   Genes: BG10827

26. alcohol dehydrogenase (D-glyceraldehyde to glycerol, NADP) (ALCD19_D)
   glyald + h + nadph ⇌ glyc + nadp  (cytoplasm)
   Genes: BG11363 or BG13020

27. glycolate oxidase (GLYCTO10)
   glyclt + o2 → glx + h2o2  (cytoplasm)
   Genes: BG12320

28. aldehyde dehydrogenase (glyoxylate, NAD) (ALDD30)
   glx + h2o + nad → 2 h + nadh + oxa  (cytoplasm)
   Genes: BG12582 or BG11355 or BG11903

29. Ureidoglycolate hydrolase (UGLYCHr)
   h2o + 2 h + urdglyc ⇌ co2 + glx + 2 nh4  (cytoplasm)

30. tagaturonate reductase (TAGUR)
   altrn + nad ⇌ h + nadh + tagur  (cytoplasm)
   Genes: BG13212

31. alpha-glucoside glucohydrolase (SUCH)
   h2o + sucr → fru + glc-D  (cytoplasm)
   Genes: BG12421

32. Deoxyribokinase (DRBKr)
   atp + drib ⇌ 2dr5p + adp + h  (cytoplasm)
   Genes: BG10877

33. D-malate dehydrogenase (NAD) (ME1x_D)
   mal-D + nad → co2 + nadh + pyr  (cytoplasm)
   Genes: BG11222

34. beta-glucosidase (methyl-alpha-D-glucoside) (BG(MADG))
   h2o + madg → glc-D + meoh  (extracellular)
   Genes: BG10935

35. beta-glucosidase (BG(MBDG))
   h2o + mbdg → glc-D + meoh  (extracellular)
   Genes: BG10935

36. beta-glucosidase (cellobiose) (BG(CELLB))
   cellb + h2o → 2 glc-D  (extracellular)
   Genes: BG10935

37. fructose-1-phosphate kinase (F1PK)
   atp + f1p → adp + fdp + h  (cytoplasm)
   Genes: BG12588

38. glucose-1-phosphate adenylyltransferase (GLGCr)
   atp + g1p + h ⇌ adpglc + ppi  (cytoplasm)
   Genes: BG10909 or BG10908

39. invertase, cytoplasmic (INVRTSc)
   h2o + raffin → fru + melib  (cytoplasm)
   Genes: BG10596

40. 6-phospho-beta-glucosidase (PGGH)
   6pgg + h2o → g6p + glc-D  (cytoplasm)
   Genes: BG11350 or BG11203

41. glucose 6-phosphate dehydrogenase (G6PDH)
   g6p + nadp → 6pgl + h + nadph  (cytoplasm)
   Genes: BG11739

42. L-ribulokinase (L-ribulose) (RBLK1)
   atp + rbl-L → adp + h + ru5p-L  (cytoplasm)
   Genes: BG11905

43. N-Acetylneuraminate pyruvate-lyase (ACNPLYSr)
   acmana + h2o + pep ⇌ acnam + pi  (cytoplasm)

44. nicotinamide-nucleotide adenylyltransferase (NMNATr)
   atp + h + nmn ⇌ nad + ppi  (cytoplasm)
   Genes: BG11638

45. nicotinate phosphoribosyltransferase (NCTPPRT)
   nicrnt + ppi ⇌ h + nac + prpp  (cytoplasm)
   Genes: BG13966

46. ATP phosphoribosyltransferase (ATPPRTr)
   atp + prpp ⇌ ppi + prbatp  (cytoplasm)
   Genes: BG12601

47. guanine phosphoribosyltransferase (GUAPRTr)
   gua + prpp ⇌ gmp + ppi  (cytoplasm)
   Genes: BG10131

48. pantetheine kinase (PTHKr)
   atp + ptth ⇌ adp + h + pan4p  (cytoplasm)
   Genes: BG11748

49. 8-amino-7-oxononanoate synthase (AOXSir)
   ala-L + h + pmcoa → 8aonn + co2 + coa  (cytoplasm)
   Genes: BG11527

50. adenosylmethionine-8-amino-7-oxononanoate transaminase (AMAOT)
   8aonn + amet ⇌ amob + dann  (cytoplasm)
   Genes: BG11524

51. Biotin synthase (BTS)
   dtbt + 2 s → btn + h2s + h  (cytoplasm)
   Genes: BG11525

52. FMN adenylyltransferase (FMNATr)
   atp + fmn + h ⇌ fad + ppi  (cytoplasm)
   Genes: BG11495

53. Nicotinamide ribonucleotide phosphohydrolase (NIRP)
   h2o + nmn ⇌ pi + rnam  (cytoplasm)

54. N-Ribosylnicotinamide:orthophosphate ribosyltransferase (RIOR)
   pi + rnam ⇌ h + ncam + r1p  (cytoplasm)
   Genes: BG12581 or BG11330

55. pyrimidine-nucleoside phosphorylase (uracil) (PYNP2)
   pi + uri ⇌ r1p + ura  (cytoplasm)
   Genes: BG10985

56. fatty-acid--CoA ligase (Iso-C14:0) (FACOAL140(ISO))
   atp + coa + fa1 ⇌ amp + fa1coa + ppi  (cytoplasm)
   Genes: BG13064 or BG13057 or BG13460 or BG11946

57. fatty-acid--CoA ligase (anteiso-C15:0) (FACOAL150(anteiso))
   atp + coa + fa4 ⇌ amp + fa4coa + ppi  (cytoplasm)
   Genes: BG13460 or BG13064 or BG13057 or BG11946

58. fatty-acid--CoA ligase (Iso-C15:0) (FACOAL150(ISO))
   atp + coa + fa3 ⇌ amp + fa3coa + ppi  (cytoplasm)
   Genes: BG11946 or BG13064 or BG13460 or BG13057

59. fatty-acid--CoA ligase (Iso-C16:0) (FACOAL160(ISO))
   atp + coa + fa6 ⇌ amp + fa6coa + ppi  (cytoplasm)
   Genes: BG11946 or BG13064 or BG13057 or BG13460

60. fatty-acid--CoA ligase (Iso-C16:1) (FACOAL161(ISO))
   atp + coa + fa5 ⇌ amp + fa5coa + ppi  (cytoplasm)
   Genes: BG13460 or BG11946 or BG13057 or BG13064

61. fatty-acid--CoA ligase (anteiso-C17:0) (FACOAL170(anteiso))
   atp + coa + fa12 ⇌ amp + fa12coa + ppi  (cytoplasm)
   Genes: BG11946 or BG13057 or BG13064 or BG13460

62. fatty-acid--CoA ligase (Iso-C17:0) (FACOAL170(ISO))
   atp + coa + fa11 ⇌ amp + fa11coa + ppi  (cytoplasm)
   Genes: BG13057 or BG13460 or BG13064 or BG11946

63. fatty-acid--CoA ligase (anteiso-C17:1) (FACOAL171(anteiso))
   atp + coa + fa10 ⇌ amp + fa10coa + ppi  (cytoplasm)
   Genes: BG11946 or BG13057 or BG13064 or BG13460

64. fatty-acid--CoA ligase (Iso-C17:1) (FACOAL171(ISO))
   atp + coa + fa9 ⇌ amp + fa9coa + ppi  (cytoplasm)
   Genes: BG11946 or BG13460 or BG13064 or BG13057

65. acetyl-CoA C-acyltransferase (2-Methyl-3-acetoacetyl-CoA) (ACACT10rr)
   2maacoa + coa ⇌ accoa + ppcoa  (cytoplasm)
   Genes: BG14023

66. Hydroxymethylglutaryl CoA synthase (HMGCOASi)
   aacoa + accoa + h2o → coa + h + hmgcoa  (cytoplasm)
   Genes: BG10926

67. maltose O-acetyltransferase (MALTAT)
   accoa + malt → acmalt + coa  (cytoplasm)
   Genes: BG10043

68. glucosamine-1-phosphate N-acetyltransferase (G1PACTr)
   accoa + gam1p ⇌ acgam1p + coa + h  (cytoplasm)
   Genes: BG10113

69. UDP-N-acetylglucosamine diphosphorylase (UAGDPr)
   acgam1p + h + utp ⇌ ppi + uacgam  (cytoplasm)
   Genes: BG10113

70. Phosphate acetyltransferase (PTA2r)
   pi + ppcoa ⇌ coa + ppap  (cytoplasm)
   Genes: BG10634

71. Propionate kinase (PPAK)
   adp + ppap ⇌ atp + ppa  (cytoplasm)
   Genes: BG10813

72. acyl-CoA dehydrogenase (isobutyryl-CoA) (ACOAD19)
   2 ibcoa + o2 → 2 2mp2coa + 2 h2o  (cytoplasm)
   Genes: BG12080 or BG14022 or BG13461

73. acyl-CoA dehydrogenase (decanoyl-CoA) (ACOAD4), EC 1.3.99.3
   dccoa + nad ⇌ dc2coa + h + nadh  (cytoplasm)
   Genes: BG11321 or BG11239

74. acyl-CoA dehydrogenase (dodecanoyl-CoA) (ACOAD5)
   ddcoa + nad ⇌ h + nadh + trans-dd2coa  (cytoplasm)
   Genes: BG11321 or BG11239

75. [acyl-carrier-protein] phosphodiesterase (ACPSc)
   ACP + h2o → apoACP + h + pan4p  (cytoplasm)
   Genes: BG13523

76. dCMP deaminase (DCMPDA2ir)
   dcmp + h2o + h → dump + nh4  (cytoplasm)
   Genes: BG10481

77. dCMP deaminase (CMP) (DCMPDA3ir)
   cmp + h2o + h → nh4 + ump  (cytoplasm)
   Genes: BG10481

78. dihydoorotic acid dehydrogenase (DHORD1)
   dhor-S + o2 ⇌ h2o2 + orot  (cytoplasm)
   Genes: BG10718 and BG10717

79. IMP cyclohydrolase (IMPCir)
   fprica → h2o + imp  (cytoplasm)
   Genes: BG10710

80. xanthine dehydrogenase (XANDa)
   h2o + hxan + nad → h + nadh + xan  (cytoplasm)
   Genes: BG13988 or BG13991 or BG13990 or BG13992 or BG13989

81. xanthine dehydrogenase (XANDb)
   h2o + nad + xan → h + nadh + urate  (cytoplasm)
   Genes: BG13991 or BG13992 or BG13989 or BG13990 or BG13988

82. betaine-aldehyde dehydrogenase (BADH)
   betald + h2o + nad → glyb + 2 h + nadh  (cytoplasm)
   Genes: BG11940

83. superoxide dismutase (SODr)
   2 h + 2 o2- ⇌ h2o2 + o2  (cytoplasm)
   Genes: BG11676

84. sulfate adenylyltransferase (SADT1r)
   atp + h + so4 ⇌ aps + ppi  (cytoplasm)
   Genes: BG13378

85. adenosine 5'-phosphosulfate reductase; (APSPTi)
   aps + trdrd → amp + 2 h + so3 + trdox  (cytoplasm)
   Genes: BG11930

86. adenylyl-sulfate kinase (ADSKr)
   aps + atp ⇌ adp + h + paps  (cytoplasm)
   Genes: BG13379

87. alkaline phosphatase (ALKPr)
   dhap + h2o ⇌ dha + pi  (cytoplasm)
   Genes: BG10697 or BG10183

88. L-methionine-S-oxide reductase (trdrd) (METSR__S1)
   metox + trdrd → h2o + met-L + trdox  (cytoplasm)
   Genes: BG11627

89. L-methionine S-oxide reductase (H2O2) (METSR__S2)
   h2o2 + met-L → h2o + metox  (cytoplasm)
   Genes: BG11627

90. L-methionine R-oxide (H2O2) (METSR__R2)
   h2o2 + met-L → h2o + metox-R  (cytoplasm)
   Genes: BG11628

91. L-methionine R-oxide reductase (trdrd) (METSR__R1)
   metox-R + trdrd → h2o + met-L + trdox  (cytoplasm)
   Genes: BG11628